Pyrimidine catabolism in Bacteroides salyersiae ERR1022329
Subsystem of AGORA2 Bacteroides salyersiae ERR1022329, a genome-scale metabolic model of Bacteroides salyersiae ERR1022329, version 2.01. It holds 9 reactions and 7 genes.

reaction | equation | compartment | EC | gene rule | PMID
DCMP Deaminase | dCMP + Water + proton <-> dUMP + Ammonium | cytosol | 3.5.4.12 | ERR1022329.contigs.RAST.CDS.4498 | -
5-Nucleotidase (dUMP) | dUMP + Water -> Deoxyuridine + hydrogenphosphate | cytosol | 3.1.3.5, 3.1.3.89 | (ERR1022329.contigs.RAST.CDS.1819 or ERR1022329.contigs.RAST.CDS.1820 or ERR1022329.contigs.RAST.CDS.1108) or ERR1022329.contigs.RAST.CDS.2634 | -
DUTP Diphosphatase | dUTP + Water -> dUMP + proton + Diphosphate | cytosol | 3.6.1.-, 3.6.1.23, 3.6.1.9 | ERR1022329.contigs.RAST.CDS.902 | -
5-Nucleotidase (UMP) | Water + UMP -> hydrogenphosphate + Uridine | cytosol | 3.1.3.5 | ERR1022329.contigs.RAST.CDS.1820 or ERR1022329.contigs.RAST.CDS.1108 or ERR1022329.contigs.RAST.CDS.1819 | -
5-Nucleotidase (dCMP) | dCMP + Water -> Deoxycytidine + hydrogenphosphate | cytosol | 3.1.3.5, 3.1.3.89 | ERR1022329.contigs.RAST.CDS.1820 or ERR1022329.contigs.RAST.CDS.1108 or ERR1022329.contigs.RAST.CDS.1819 | -
Deoxycytidine Deaminase | Deoxycytidine + Water + proton -> Deoxyuridine + Ammonium | cytosol | 3.5.4.5 | ERR1022329.contigs.RAST.CDS.3110 | -
5-Nucleotidase (CMP) | CMP + Water -> Cytidine + hydrogenphosphate | cytosol | 3.1.3.5, 3.1.3.91 | ERR1022329.contigs.RAST.CDS.1108 or ERR1022329.contigs.RAST.CDS.1820 or ERR1022329.contigs.RAST.CDS.1819 | -
Cytidine Deaminase | Cytidine + Water + proton -> Ammonium + Uridine | cytosol | 3.5.4.5 | ERR1022329.contigs.RAST.CDS.3110 | -
5-Nucleotidase (dTMP) | dTMP + Water -> hydrogenphosphate + Thymidine | cytosol | 3.1.3.35, 3.1.3.5, 3.1.3.89 | ERR1022329.contigs.RAST.CDS.1108 or ERR1022329.contigs.RAST.CDS.1820 or ERR1022329.contigs.RAST.CDS.1819 | -

Genes: ERR1022329.contigs.RAST.CDS.3110, ERR1022329.contigs.RAST.CDS.4498, ERR1022329.contigs.RAST.CDS.902, ERR1022329.contigs.RAST.CDS.1819, ERR1022329.contigs.RAST.CDS.1820, ERR1022329.contigs.RAST.CDS.1108, ERR1022329.contigs.RAST.CDS.2634